One subsystem of AGORA2 Enterococcus faecalis B2685, a genome-scale metabolic model of Enterococcus faecalis B2685, version 2.01: 11 reactions and 12 genes.

reaction | equation | compartment | EC | gene rule | PMID
adenylsuccinate lyase | N6-(1,2-Dicarboxyethyl)-AMP ⇌ AMP + Fumarate | cytosol | 4.3.2.2 | SOI_RS15910 | -
adenylosuccinate lyase | (S)-2-[5-Amino-1-(5-phospho-D-ribosyl)imidazole-4-carboxamido]succinate ⇌ 5-Amino-1-(5-Phospho-D-ribosyl)imidazole-4-carboxamide + Fumarate | cytosol | 4.3.2.2 | SOI_RS15910 | -
Phosphoribosylaminoimidazolecarboxamide Formyltransferase | 10-Formyltetrahydrofolate + 5-Amino-1-(5-Phospho-D-ribosyl)imidazole-4-carboxamide ⇌ 5-Formamido-1-(5-phospho-D-ribosyl)imidazole-4-carboxamide + 5,6,7,8-Tetrahydrofolate | cytosol | 2.1.2.3 | 1157388.3.1704_12.peg | -
IMP Cyclohydrolase | H2O + IMP ⇌ 5-Formamido-1-(5-phospho-D-ribosyl)imidazole-4-carboxamide | cytosol | 2.1.2.3, 3.5.4.10 | 1157388.3.1704_12.peg | -
Glutamine Phosphoribosyldiphosphate Amidotransferase | L-glutamine + H2O + 5-Phospho-alpha-D-ribose 1-diphosphate → L-glutamate + Diphosphate + 5-Phospho-beta-D-ribosylamine | cytosol | 2.4.2.14 | 1157388.3.1707.peg | -
phosphoribosylglycinamide synthetase | ATP + Glycine + 5-Phospho-beta-D-ribosylamine → ADP + N1-(5-Phospho-D-ribosyl)glycinamide + H+ + phosphate | cytosol | 6.3.4.13 | 1157388.3.1703.peg | -
phosphoribosylglycinamide formyltransferase, irreversible | 10-Formyltetrahydrofolate + N1-(5-Phospho-D-ribosyl)glycinamide → N2-Formyl-N1-(5-phospho-D-ribosyl)glycinamide + H+ + 5,6,7,8-Tetrahydrofolate | cytosol | 2.1.2.2 | 1157388.3.1705_3.peg | -
Phosphoribosylformylglycinamidine Synthase | ATP + N2-Formyl-N1-(5-phospho-D-ribosyl)glycinamide + L-glutamine + H2O → ADP + 2-(Formamido)-N1-(5-phospho-D-ribosyl)acetamidine + L-glutamate + H+ + phosphate | cytosol | 6.3.5.3 | 1157388.3.1708_5.peg or 1157388.3.1709_6.peg or 1157388.3.1710_7.peg | -
phosphoribosylaminoimidazole synthase | ATP + 2-(Formamido)-N1-(5-phospho-D-ribosyl)acetamidine → ADP + 5-amino-1-(5-phospho-D-ribosyl)imidazole + 2 H+ + phosphate | cytosol | 6.3.3.1 | 1157388.3.1706_8.peg | -
Phosphoribosylaminoimidazole carboxylase | 5-amino-1-(5-phospho-D-ribosyl)imidazole + ATP + Bicarbonate → 5-amino-1-(5-phospho-D-ribosyl)imidazole-4-carboxylate + ADP + H+ + phosphate | cytosol | 4.1.1.21 | 1157388.3.1712_9.peg or 1157388.3.2204_15.peg | -
phosphoribosylaminoimidazolesuccinocarboxamide synthase | 5-amino-1-(5-phospho-D-ribosyl)imidazole-4-carboxylate + L-aspartate + ATP → (S)-2-[5-Amino-1-(5-phospho-D-ribosyl)imidazole-4-carboxamido]succinate + ADP + H+ + phosphate | cytosol | 6.3.2.6 | 1157388.3.1711_10.peg | -

Genes: SOI_RS15910, 1157388.3.1704_12.peg, 1157388.3.1712_9.peg, 1157388.3.2204_15.peg, 1157388.3.1705_3.peg, 1157388.3.1707.peg, 1157388.3.1703.peg, 1157388.3.1706_8.peg, 1157388.3.1711_10.peg, 1157388.3.1708_5.peg, 1157388.3.1709_6.peg, 1157388.3.1710_7.peg

Subsystem: Purine synthesis